One subsystem of Aliivibrio_sp_A21_bc65_testmultiplegenomes (TheMEMOLab/SalmonMicrobialGenomeAtlas_SMGA), a genome-scale metabolic model of an organism or community that the file does not name: 7 reactions and 6 genes.
The model file names no subsystems; reactions are grouped by the subsystem or pathway that their identifiers have in BiGG, VMH, KEGG or MetaCyc, so a group may be only a fragment of its pathway.

reaction | equation | compartment | EC | gene rule | PMID
UDP N acetylmuramoyl L alanyl D glutamyl L lysine alanyl D alanine | ATP + D-Alanyl-D-alanine + UDP-N-acetylmuramoyl-L-alanyl-gamma-D-glutamyl-L-lysine → H+ + ADP + Phosphate + UDP-N-acetylmuramoyl-L-alanyl-gamma-D-glutamyl-L-lysyl-D-alanyl-D-alanine | cytosol | 6.3.2.10 | Aliivibrio_sp._A21_bc65__testmultiplegenomes.RAST.CDS.2603 | -
UDPMurAcoyl L Ala D gamma Glu L Lys D Ala D Ala undecaprenyl phosphate phospho N acetylmuramoyl pentapeptide transferase | UDP-N-acetylmuramoyl-L-alanyl-gamma-D-glutamyl-L-lysyl-D-alanyl-D-alanine + Undecaprenyl phosphate ⇌ UMP + Undecaprenyl-diphospho-N-acetylmuramoyl-L-alanyl-gamma-D-glutamyl-L-lysyl-D-alanyl-D-alanine | cytosol | 2.7.8.13 | Aliivibrio_sp._A21_bc65__testmultiplegenomes.RAST.CDS.2604 or Aliivibrio_sp._A21_bc65__testmultiplegenomes.RAST.CDS.2605 | -
UDP N acetyl D glucosamine N acetyl alpha D muramyloyl L Ala gamma D Glu L Lys D Ala D Ala diphosphoundecaprenol 4 beta N acetylglucosaminlytransferase | UDP-N-acetyl-D-glucosamine + Undecaprenyl-diphospho-N-acetylmuramoyl-L-alanyl-gamma-D-glutamyl-L-lysyl-D-alanyl-D-alanine ⇌ UDP + Undecaprenyl-diphospho-N-acetylmuramoyl-(N-acetylglucosamine)-L-alanyl-gamma-D-glutamyl-L-lysyl-D-alanyl-D-alanine | cytosol | 2.4.1.227 | Aliivibrio_sp._A21_bc65__testmultiplegenomes.RAST.CDS.2608 | -
Undecaprenyl diphospho N acetylmuramoyl N acetylglucosamine L alanyl gamma D glutamyl L lysyl D alanyl D alanine ammonia ligase ADP forming | ATP + Ammonium + Undecaprenyl-diphospho-N-acetylmuramoyl-(N-acetylglucosamine)-L-alanyl-gamma-D-glutamyl-L-lysyl-D-alanyl-D-alanine → H+ + ADP + Phosphate + Undecaprenyl-diphospho-N-acetylmuramoyl-(N-acetylglucosamine)-L-alanyl-D-isoglutaminyl-L-lysyl-D-alanyl-D-alanine | cytosol | 6.3.5.- | Aliivibrio_sp._A21_bc65__testmultiplegenomes.RAST.CDS.2151 | -
UDP N acetylmuramoyl L alanyl gamma D glutamyl meso 2 6 diaminopimeloyl D alanyl D alanine undecaprenyl phosphate phospho N acetylmuramoyl pentapeptide transferase | UDP-N-acetylmuramoyl-L-alanyl-D-glutamyl-meso-2,6-diaminopimeloyl-D-alanyl-D-alanine + Undecaprenyl phosphate ⇌ UMP + Undecaprenyl-diphospho-N-acetylmuramoyl-L-alanyl-D-glutamyl-meso-2,6-diaminopimeloyl-D-alanyl-D-alanine | cytosol | 2.7.8.13 | Aliivibrio_sp._A21_bc65__testmultiplegenomes.RAST.CDS.2605 or Aliivibrio_sp._A21_bc65__testmultiplegenomes.RAST.CDS.2604 | -
UDP N acetyl D glucosamine undecaprenyl diphospho N acetylmuramoyl L alanyl gamma D glutamyl meso 2 6 diaminopimeloyl D alanyl D alanine 4 beta N acetylglucosaminlytransferase | UDP-N-acetyl-D-glucosamine + Undecaprenyl-diphospho-N-acetylmuramoyl-L-alanyl-D-glutamyl-meso-2,6-diaminopimeloyl-D-alanyl-D-alanine ⇌ UDP + Undecaprenyl-diphospho-N-acetylmuramoyl-(N-acetylglucosamine)-L-ala-D-glu-meso-2,6-diaminopimeloyl-D-ala-D-ala | cytosol | 2.4.1.227 | Aliivibrio_sp._A21_bc65__testmultiplegenomes.RAST.CDS.2608 | -
undecaprenyl diphosphate phosphohydrolase | H2O + Undecaprenyl diphosphate → 2 H+ + Phosphate + Undecaprenyl phosphate | cytosol | 3.6.1.27 | Aliivibrio_sp._A21_bc65__testmultiplegenomes.RAST.CDS.2564 | -

Subsystem: Peptidoglycan biosynthesis